glycolysis II (from fructose 6-phosphate) in Nostoc punctiforme
Subsystem of Nostoc-punctiforme (paromita98/RECONSTRUCTION-OF-GENOME-SCALE-METABOLIC-MODEL), a genome-scale metabolic model of Nostoc punctiforme. It holds 39 reactions and 14 genes.

1. 2-phospho-D-glycerate hydro-lyase (phosphoenolpyruvate-forming) (rxn00459_c0), EC 4.2.1.11
   2-Phospho-D-glycerate <=> H2O + Phosphoenolpyruvate  (cytosol)
   Genes: NC_010628_1_4408911_4407643

2. ATP:pyruvate 2-O-phosphotransferase (rxn00148_c0), EC 2.7.1.40
   H+ + ADP + Phosphoenolpyruvate => Pyruvate + ATP  (cytosol)
   Genes: NC_010628_1_48087_46675 or NC_010628_1_5362188_5363921

3. ATP:pyruvate,water phosphotransferase (rxn00147_c0), EC 2.7.9.2
   H2O + Pyruvate + ATP => Phosphate + 3 H+ + AMP + Phosphoenolpyruvate  (cytosol)
   Genes: NC_010628_1_27727_30138 or NC_010628_1_7632871_7630586

4. GTP:pyruvate 2-O-phosphotransferase (rxn00304_c0), EC 2.7.1.40
   H+ + Phosphoenolpyruvate + GDP => Pyruvate + GTP  (cytosol)
   Genes: NC_010628_1_48087_46675 or NC_010628_1_5362188_5363921

5. CTP:pyruvate 2-O-phosphotransferase (rxn00411_c0), EC 2.7.1.40
   H+ + Phosphoenolpyruvate + CDP => Pyruvate + CTP  (cytosol)
   Genes: NC_010628_1_48087_46675 or NC_010628_1_5362188_5363921

6. CTP:D-fructose-6-phosphate 1-phosphotransferase (rxn00554_c0), EC 2.7.1.11
   CTP + D-fructose-6-phosphate => H+ + CDP + D-fructose-1,6-bisphosphate  (cytosol)
   Genes: NC_010628_1_584305_583232

7. D-Fructose-1,6-bisphosphate 1-phosphohydrolase (rxn00549_c0), EC 3.1.3.11
   H2O + D-fructose-1,6-bisphosphate => Phosphate + D-fructose-6-phosphate  (cytosol)
   Genes: NC_010628_1_4932940_4933974 or NC_010628_1_5055566_5056576

8. ATP:D-fructose-6-phosphate 1-phosphotransferase (rxn00545_c0), EC 2.7.1.11
   ATP + D-fructose-6-phosphate => H+ + ADP + D-fructose-1,6-bisphosphate  (cytosol)
   Genes: NC_010628_1_584305_583232

9. D-fructose-1,6-bisphosphate D-glyceraldehyde-3-phosphate-lyase (glycerone-phosphate-forming) (rxn00786_c0), EC 4.1.2.13, 4.1.2.7
   D-fructose-1,6-bisphosphate <=> Glycerone-phosphate + Glyceraldehyde3-phosphate  (cytosol)
   Genes: NC_010628_1_244883_243828

10. D-glyceraldehyde-3-phosphate aldose-ketose-isomerase (rxn00747_c0), EC 5.3.1.1
   Glyceraldehyde3-phosphate <=> Glycerone-phosphate  (cytosol)
   Genes: NC_010628_1_5411038_5410319

11. Sedoheptulose 1,7-bisphosphate D-glyceraldehyde-3-phosphate-lyase (rxn01334_c0), EC 4.1.2.13, 4.1.2.7
   Sedoheptulose 1,7-bisphosphate <=> Glycerone-phosphate + D-Erythrose4-phosphate  (cytosol)
   Genes: NC_010628_1_244883_243828

12. D-Fructose 1-phosphate D-glyceraldehyde-3-phosphate-lyase (rxn01870_c0), EC 4.1.2.13, 4.1.2.7
   D-fructose-1-phosphate <=> Glycerone-phosphate + D-Glyceraldehyde  (cytosol)
   Genes: NC_010628_1_244883_243828

13. beta-D-fructose-1,6-bisphosphate D-glyceraldehyde-3-phosphate-lyase (glycerone-phosphate-forming) (rxn15116_c0), EC 4.1.2.13, 4.1.2.7
   1,6-di-O-phosphonato-beta-D-fructofuranose <=> Glycerone-phosphate + Glyceraldehyde3-phosphate  (cytosol)
   Genes: NC_010628_1_244883_243828

14. D-Glyceraldehyde-3-phosphate:NAD+ oxidoreductase(phosphorylating) (rxn00781_c0), EC 1.2.1.12
   Phosphate + NAD + Glyceraldehyde3-phosphate <=> H+ + NADH + 1,3-Bisphospho-D-glycerate  (cytosol)
   Genes: NC_010628_1_49424_48399 or NC_010628_1_544613_543624

15. ATP:3-phospho-D-glycerate 1-phosphotransferase (rxn01100_c0), EC 2.7.2.3
   3-Phosphoglycerate + ATP <=> ADP + 1,3-Bisphospho-D-glycerate  (cytosol)
   Genes: NC_010628_1_7333375_7334535

16. UTP:D-fructose-6-phosphate 1-phosphotransferase (rxn00556_c0), EC 2.7.1.11
   UTP + D-fructose-6-phosphate => H+ + UDP + D-fructose-1,6-bisphosphate  (cytosol)
   Genes: NC_010628_1_584305_583232

17. ITP:D-fructose-6-phosphate 1-phosphotransferase (rxn00557_c0), EC 2.7.1.11
   ITP + D-fructose-6-phosphate => H+ + IDP + D-fructose-1,6-bisphosphate  (cytosol)
   Genes: NC_010628_1_584305_583232

18. ITP:pyruvate 2-O-phosphotransferase (rxn00517_c0), EC 2.7.1.40
   H+ + Phosphoenolpyruvate + IDP => Pyruvate + ITP  (cytosol)
   Genes: NC_010628_1_48087_46675 or NC_010628_1_5362188_5363921

19. ITP:Sedoheptulose 7-phosphate 1-phosphotransferase (rxn01348_c0), EC 2.7.1.11
   ITP + Sedoheptulose7-phosphate => H+ + IDP + Sedoheptulose 1,7-bisphosphate  (cytosol)
   Genes: NC_010628_1_584305_583232

20. ITP:D-Tagatose 6-phosphate 1-phosphotransferase (rxn02317_c0), EC 2.7.1.11
   ITP + D-Tagatose 6-phosphate => H+ + IDP + D-Tagatose 1,6-biphosphate  (cytosol)
   Genes: NC_010628_1_584305_583232

21. ITP:D-fructose-6-phosphate 1-phosphotransferase (rxn15066_c0), EC 2.7.1.11
   ITP + 6-O-phosphonato-beta-D-fructofuranose => H+ + IDP + 1,6-di-O-phosphonato-beta-D-fructofuranose  (cytosol)
   Genes: NC_010628_1_584305_583232

22. beta-D-Fructose 1,6-bisphosphate 1-phosphohydrolase (rxn15494_c0), EC 3.1.3.11
   H2O + 1,6-di-O-phosphonato-beta-D-fructofuranose => Phosphate + 6-O-phosphonato-beta-D-fructofuranose  (cytosol)
   Genes: NC_010628_1_4932940_4933974 or NC_010628_1_5055566_5056576

23. CTP:D-fructose-6-phosphate 1-phosphotransferase (rxn15063_c0), EC 2.7.1.11
   CTP + 6-O-phosphonato-beta-D-fructofuranose => H+ + CDP + 1,6-di-O-phosphonato-beta-D-fructofuranose  (cytosol)
   Genes: NC_010628_1_584305_583232

24. Fructose-bisphosphatase (rxn33589_c0), EC 3.1.3.11
   H2O + 1,6-di-O-phosphonato-beta-D-fructofuranose => Phosphate + D-fructose-6-phosphate  (cytosol)
   Genes: NC_010628_1_4932940_4933974 or NC_010628_1_5055566_5056576

25. UTP:D-fructose-6-phosphate 1-phosphotransferase (rxn15065_c0), EC 2.7.1.11
   UTP + 6-O-phosphonato-beta-D-fructofuranose => H+ + UDP + 1,6-di-O-phosphonato-beta-D-fructofuranose  (cytosol)
   Genes: NC_010628_1_584305_583232

26. ATP:D-fructose-6-phosphate 1-phosphotransferase (rxn15493_c0), EC 2.7.1.11
   ATP + 6-O-phosphonato-beta-D-fructofuranose => H+ + ADP + 1,6-di-O-phosphonato-beta-D-fructofuranose  (cytosol)
   Genes: NC_010628_1_584305_583232

27. CTP:Sedoheptulose 7-phosphate 1-phosphotransferase (rxn01346_c0), EC 2.7.1.11
   CTP + Sedoheptulose7-phosphate => H+ + CDP + Sedoheptulose 1,7-bisphosphate  (cytosol)
   Genes: NC_010628_1_584305_583232

28. CTP:D-Tagatose 6-phosphate 1-phosphotransferase (rxn02315_c0), EC 2.7.1.11
   CTP + D-Tagatose 6-phosphate => H+ + CDP + D-Tagatose 1,6-biphosphate  (cytosol)
   Genes: NC_010628_1_584305_583232

29. UTP:pyruvate 2-O-phosphotransferase (rxn00460_c0), EC 2.7.1.40
   H+ + UDP + Phosphoenolpyruvate => Pyruvate + UTP  (cytosol)
   Genes: NC_010628_1_48087_46675 or NC_010628_1_5362188_5363921

30. UTP:Sedoheptulose 7-phosphate 1-phosphotransferase (rxn01347_c0), EC 2.7.1.11
   UTP + Sedoheptulose7-phosphate => H+ + UDP + Sedoheptulose 1,7-bisphosphate  (cytosol)
   Genes: NC_010628_1_584305_583232

31. UTP:D-Tagatose 6-phosphate 1-phosphotransferase (rxn02316_c0), EC 2.7.1.11
   UTP + D-Tagatose 6-phosphate => H+ + UDP + D-Tagatose 1,6-biphosphate  (cytosol)
   Genes: NC_010628_1_584305_583232

32. dATP:pyruvate 2-O-phosphotransferase (rxn00840_c0), EC 2.7.1.40
   H+ + Phosphoenolpyruvate + dADP => Pyruvate + dATP  (cytosol)
   Genes: NC_010628_1_48087_46675 or NC_010628_1_5362188_5363921

33. dGTP:pyruvate 2-O-phosphotransferase (rxn01354_c0), EC 2.7.1.40
   H+ + Phosphoenolpyruvate + dGDP => Pyruvate + dGTP  (cytosol)
   Genes: NC_010628_1_48087_46675 or NC_010628_1_5362188_5363921

34. NTP:pyruvate O2-phosphotransferase (rxn01667_c0), EC 2.7.1.40
   H+ + Phosphoenolpyruvate + NDP => Pyruvate + NTP  (cytosol)
   Genes: NC_010628_1_48087_46675 or NC_010628_1_5362188_5363921

35. 2,3-bisphospho-D-glycerate 2-phosphohydrolase (rxn01104_c0), EC 5.4.2.11, 3.1.3.13
   H2O + DPG => Phosphate + 2 H+ + 3-Phosphoglycerate  (cytosol)

36. 2-Phospho-D-glycerate 2,3-phosphomutase (rxn01106_c0), EC 5.4.2.12
   2-Phospho-D-glycerate <=> 3-Phosphoglycerate  (cytosol)
   Genes: NC_010628_1_5442279_5440747

37. ATP:Sedoheptulose 7-phosphate 1-phosphotransferase (rxn01343_c0), EC 2.7.1.11
   ATP + Sedoheptulose7-phosphate => H+ + ADP + Sedoheptulose 1,7-bisphosphate  (cytosol)
   Genes: NC_010628_1_584305_583232

38. ATP:D-tagatose-6-phosphate 1-phosphotransferase (rxn02314_c0), EC 2.7.1.11
   ATP + D-Tagatose 6-phosphate => H+ + ADP + D-Tagatose 1,6-biphosphate  (cytosol)
   Genes: NC_010628_1_584305_583232

39. 3-Phospho-D-erythronate hydro-lyase (rxn02936_c0), EC 4.2.1.11
   3-Phospho-D-erythronate <=> H2O + Phosphoenol-4-deoxy-3-tetrulosonate  (cytosol)
   Genes: NC_010628_1_4408911_4407643